# Cardiolipin Biosynthesis CL(13:0/i-21:0/i-21:0/23:0) (SMP0198726)

Organism: Homo sapiens
Category: Metabolite Pathway / Metabolic

## Summary
Cardiolipin (CL) is an important component of the inner mitochondrial membrane where it constitutes about 20% of the total lipid composition. It is essential for the optimal function of numerous enzymes that are involved in mitochondrial energy metabolism (Wikipedia). Cardiolipin biosynthesis occurs mainly in the mitochondria, but there also exists an alternative synthesis route for CDP-diacylglycerol that takes place in the endoplasmic reticulum. This second route may supplement this pathway. All membrane-localized enzymes are coloured dark green in the image. First, dihydroxyacetone phosphate (or glycerone phosphate) from glycolysis is used by the cytosolic enzyme glycerol-3-phosphate dehydrogenase [NAD(+)] to synthesize sn-glycerol 3-phosphate. Second, the mitochondrial outer membrane enzyme glycerol-3-phosphate acyltransferase esterifies an acyl-group to the sn-1 position of sn-glycerol 3-phosphate to form 1-acyl-sn-glycerol 3-phosphate (lysophosphatidic acid or LPA). Third, the enzyme 1-acyl-sn-glycerol-3-phosphate acyltransferase converts LPA into phosphatidic acid (PA or 1,2-diacyl-sn-glycerol 3-phosphate) by esterifying an acyl-group to the sn-2 position of the glycerol backbone. PA is then transferred to the inner mitochondrial membrane to continue cardiolipin synthesis. Fourth, magnesium-dependent phosphatidate cytidylyltransferase catalyzes the conversion of PA into CDP-diacylglycerol. Fifth, CDP-diacylglycerol--glycerol-3-phosphate 3-phosphatidyltransferase synthesizes phosphatidylglycerophosphate (PGP). Sixth, phosphatidylglycerophosphatase and protein-tyrosine phosphatase dephosphorylates PGP to form phosphatidylglycerol (PG). Last, cardiolipin synthase catalyzes the synthesis of cardiolipin by transferring a phosphatidyl group from a second CDP-diacylglycerol to PG. It requires a divalent metal cation cofactor.

## Proteins
Glycerol-3-phosphate dehydrogenase [NAD(+)], cytoplasmic (GPD1, P21695); 1-Acyl-sn-glycerol-3-phosphate acyltransferase epsilon (AGPAT5, Q9NUQ2); Phosphatidate cytidylyltransferase 2 (CDS2, O95674); CDP-diacylglycerol--glycerol-3-phosphate 3-phosphatidyltransferase, mitochondrial (PGS1, Q32NB8); Phosphatidylglycerophosphatase and protein-tyrosine phosphatase 1 (PTPMT1, Q8WUK0); Glycerol-3-phosphate acyltransferase

## Genes in the diagram
GPAM

## Metabolites
Coenzyme A; Cytidine monophosphate; Cytidine triphosphate; Dihydroxyacetone phosphate; Glycerol 3-phosphate; Hydrogen Ion; Isoheneicosanoyl-CoA; NAD; NADH; PG(16:0/16:0); Phosphate; Pyrophosphate; Tridecanoyl-CoA; Water

## Reactions among these elements
1. Dihydroxyacetone phosphate + NADH => Glycerol 3-phosphate + NAD; enzyme: Glycerol-3-phosphate dehydrogenase [NAD(+)], cytoplasmic (GPD1)

## References
PMID 16678169, PMID 21173190, PMID 22409430, PMID 16460752, PMID 24549054, PMID 7772607, PMID 14702039, PMID 17974005